CoA synthesis in Blautia nov ERR1022339
Subsystem of AGORA2 Blautia nov ERR1022339, a genome-scale metabolic model of Blautia nov ERR1022339, version 2.01. It holds 8 reactions and 6 genes.

1. acyl-carrier protein synthase (ACPS1), EC 2.7.8.7
   apoprotein + CoA → acyl carrier protein + H+ + adenosine 3,5-bismonophosphate(4-)  (cytosol)
   MetaNetX MNXR81542

2. 2 dehydropantoate 2 reductase (DPRr), EC 1.1.1.169
   2-Dehydropantoate + H+ + NADPH ⇌ NADP+ + (R)-Pantoate  (cytosol)
   Genes: ERR1022339.contigs.RAST.CDS.3582 or ERR1022339.contigs.RAST.CDS.2468
   MetaNetX MNXR1788

3. Pantothenate Kinase (PNTK), EC 2.7.1.33
   ATP + (R)-Pantothenate → D-4-Phosphopantothenate + ADP + H+  (cytosol)
   Genes: ERR1022339.contigs.RAST.CDS.3507
   Rhea 16376; KEGG R03018; MetaNetX MNXR103050

4. Phosphopantothenate-Cysteine Ligase (PPNCL3), EC 6.3.2.-, 6.3.2.5
   D-4-Phosphopantothenate + ATP + L-cysteine → N-((R)-4-Phosphopantothenoyl)-L-cysteine + AMP + H+ + Diphosphate  (cytosol)
   Genes: ERR1022339.contigs.RAST.CDS.3509
   Rhea 25159; KEGG R04230; MetaNetX MNXR103120

5. Phosphopantothenoylcysteine Decarboxylase (PPCDC), EC 4.1.1.36
   N-((R)-4-Phosphopantothenoyl)-L-cysteine + H+ → CO2 + Pantetheine 4-phosphate  (cytosol)
   Genes: ERR1022339.contigs.RAST.CDS.3509 and ERR1022339.contigs.RAST.CDS.3509
   Rhea 16796; KEGG R03269; MetaNetX MNXR103098

6. Phosphopantetheine Adenylyltransferase (Ec 2.7.7.3) (PTPAT)
   ATP + H+ + Pantetheine 4-phosphate → Dephospho-CoA + Diphosphate  (cytosol)
   Genes: ERR1022339.contigs.RAST.CDS.2859
   MetaNetX MNXR4514

7. Dephospho Coenzyme A Kinase (DPCOAK), EC 2.7.1.24
   ATP + Dephospho-CoA → ADP + CoA + H+  (cytosol)
   Genes: ERR1022339.contigs.RAST.CDS.2725
   Rhea 18248; KEGG R00130; MetaNetX MNXR97762

8. (R)-4-Phosphopantothenate:L-Cysteine Ligase Ec:6.3.2.5 (r0671)
   D-4-Phosphopantothenate + CTP + L-cysteine → N-((R)-4-Phosphopantothenoyl)-L-cysteine + CMP + H+ + Diphosphate  (cytosol)
   Genes: ERR1022339.contigs.RAST.CDS.3509
   MetaNetX MNXR4400